A KEGG organism pathway
Organism: Enterobacter sichuanensis (Prokaryotes > Bacteria > Enterobacteria > Enterobacter) (part 5 of 10)
Genes are placed on KEGG's reference pathway by orthology. The organism may not use every step.

[Reaction sequence 56 (genes listed for only part of it)]
(2) Urocanate <=> 4-Imidazolone-5-propanoate. 4-Imidazolone-5-propanoate <=> Urocanate + H2O (R02914, EC 4.2.1.49). Catalysed by urocanate hydratase: hutU (C1N69_06630).
(3) 4-Imidazolone-5-propanoate <=> N-Formimino-L-glutamate. 4-Imidazolone-5-propanoate + H2O <=> N-Formimino-L-glutamate (R02288, EC 3.5.2.7). Catalysed by imidazolonepropionase: C1N69_06615.
(4) N-Formimino-L-glutamate <=> N-Formyl-L-glutamate. Reaction R02286. No gene is listed for this step.
(5) N-Formyl-L-glutamate <=> L-Glutamate. Reaction R00525. No gene is listed for this step.
  Alternative to steps 4-5: N-Formimino-L-glutamate <=> L-Glutamate. N-Formimino-L-glutamate + H2O <=> L-Glutamate + Formamide (R02285, EC 3.5.3.8). Catalysed by formiminoglutamase: C1N69_06620.

[Reaction sequence 57]
(1) Sulfate <=> Adenylyl sulfate. ATP + Sulfate <=> Diphosphate + Adenylyl sulfate (R00529, EC 2.7.7.4). Catalysed by sulfate adenylyltransferase subunit 1: C1N69_18230; sulfate adenylyltransferase subunit 2: C1N69_18235.
(2) Adenylyl sulfate <=> 3'-Phosphoadenylyl sulfate. ATP + Adenylyl sulfate <=> ADP + 3'-Phosphoadenylyl sulfate (R00509, EC 2.7.1.25). Catalysed by adenylylsulfate kinase: cysC (C1N69_18225).
(3) 3'-Phosphoadenylyl sulfate <=> Sulfite. Thioredoxin + 3'-Phosphoadenylyl sulfate <=> Thioredoxin disulfide + Sulfite + Adenosine 3',5'-bisphosphate (R02021, EC 1.8.4.8). Catalysed by phosphoadenosine phosphosulfate reductase: C1N69_18250.
(4) Sulfite <=> Hydrogen sulfide. Hydrogen sulfide + 3 NADP+ + 3 H2O <=> Sulfite + 3 NADPH + 3 H+ (R00858, EC 1.8.1.2). Catalysed by sulfite reductase (NADPH) flavoprotein alpha-component: cysJ (C1N69_18260); sulfite reductase (NADPH) hemoprotein beta-component: C1N69_18255.

[Reaction sequence 58]
(1) Glycine + Lipoylprotein <=> [Protein]-S8-aminomethyldihydrolipoyllysine + CO2 (R03425, EC 1.4.4.2). Catalysed by glycine cleavage system P protein (glycine dehydrogenase): C1N69_18805.
(2) [Protein]-S8-aminomethyldihydrolipoyllysine + Tetrahydrofolate <=> Dihydrolipoylprotein + 5,10-Methylenetetrahydrofolate + Ammonia (R04125, EC 2.1.2.10). Catalysed by glycine cleavage system T protein (aminomethyltransferase): gcvT (C1N69_18815).
(3) Dihydrolipoylprotein <=> Lipoylprotein. Dihydrolipoylprotein + NAD+ <=> Lipoylprotein + NADH + H+ (R03815, EC 1.8.1.4). Catalysed by dihydrolipoyl dehydrogenase: lpdA.
(4) From the substrate of step 2: Glycine + Tetrahydrofolate <=> Ammonia + 5,10-Methylenetetrahydrofolate. Glycine + Tetrahydrofolate + NAD+ <=> 5,10-Methylenetetrahydrofolate + Ammonia + CO2 + NADH + H+ (R01221, EC 1.4.1.27). Catalysed by glycine cleavage system P protein (glycine dehydrogenase): C1N69_18805; dihydrolipoyl dehydrogenase: lpdA; glycine cleavage system T protein (aminomethyltransferase): gcvT; glycine cleavage system H protein: gcvH (C1N69_18810).

[Reaction sequence 59]
(1) D-Galactose <=> alpha-D-Galactose (R10619, EC 5.1.3.3). Catalysed by aldose 1-epimerase: galM (C1N69_06540).
(2) alpha-D-Galactose <=> alpha-D-Galactose 1-phosphate. ATP + alpha-D-Galactose <=> ADP + alpha-D-Galactose 1-phosphate (R01092, EC 2.7.1.6). Catalysed by galactokinase: C1N69_06545.
(3) alpha-D-Galactose 1-phosphate + UDP-glucose <=> UDP-alpha-D-galactose + D-Glucose 1-phosphate. UDP-glucose + alpha-D-Galactose 1-phosphate <=> D-Glucose 1-phosphate + UDP-alpha-D-galactose (R00955, EC 2.7.7.12). Catalysed by UDPglucose--hexose-1-phosphate uridylyltransferase: C1N69_06550.
(4) UDP-alpha-D-galactose <=> UDP-glucose. UDP-glucose <=> UDP-alpha-D-galactose (R00291, EC 5.1.3.2). Catalysed by UDP-glucose 4-epimerase: galE (C1N69_06555), galE (C1N69_14890).

[Reaction sequence 60]
(1) 3-Methyl-2-oxobutanoic acid + Acetyl-CoA <=> alpha-Isopropylmalate. alpha-Isopropylmalate + CoA <=> Acetyl-CoA + 3-Methyl-2-oxobutanoic acid + H2O (R01213, EC 2.3.3.13). Catalysed by 2-isopropylmalate synthase: C1N69_03465, leuA (C1N69_17825).
(2) alpha-Isopropylmalate => (2R,3S)-3-Isopropylmalate. alpha-Isopropylmalate <=> 2-Isopropylmaleate + H2O (R03968, EC 4.2.1.33). Catalysed by 3-isopropylmalate/(R)-2-methylmalate dehydratase large subunit: leuC (C1N69_03455); 3-isopropylmalate/(R)-2-methylmalate dehydratase small subunit: leuD (C1N69_03450). Then: (2R,3S)-3-Isopropylmalate <=> 2-Isopropylmaleate + H2O (R04001, EC 4.2.1.33). Catalysed by 3-isopropylmalate/(R)-2-methylmalate dehydratase large subunit: leuC; 3-isopropylmalate/(R)-2-methylmalate dehydratase small subunit: leuD.
(3) (2R,3S)-3-Isopropylmalate <=> 4-Methyl-2-oxopentanoate. (2R,3S)-3-Isopropylmalate + NAD+ <=> (2S)-2-Isopropyl-3-oxosuccinate + NADH + H+ (R04426, EC 1.1.1.85). Catalysed by 3-isopropylmalate dehydrogenase: leuB (C1N69_03460). Then: 4-Methyl-2-oxopentanoate + CO2 <=> (2S)-2-Isopropyl-3-oxosuccinate (R01652). Non-enzymatic.

[Reaction sequence 61 (genes listed for only part of it)]
(1) Acetyl-CoA <=> Malonyl-CoA. ATP + Acetyl-CoA + HCO3- <=> ADP + Orthophosphate + Malonyl-CoA (R00742, EC 6.4.1.2). Catalysed by acetyl-CoA carboxylase, biotin carboxylase subunit: accC (C1N69_20720); acetyl-CoA carboxylase carboxyl transferase subunit alpha: C1N69_04020; acetyl-CoA carboxylase carboxyl transferase subunit beta: C1N69_16020; acetyl-CoA carboxylase biotin carboxyl carrier protein: C1N69_20715.
(2) Malonyl-CoA <=> Malonyl-[acyl-carrier protein]. Malonyl-CoA + Acyl-carrier protein <=> CoA + Malonyl-[acyl-carrier protein] (R01626, EC 2.3.1.39). Catalysed by [acyl-carrier-protein] S-malonyltransferase: C1N69_04300, fabD (C1N69_08705).
(3) From the substrate of step 1: Acetyl-CoA <=> Acetyl-[acyl-carrier protein]. Reaction R01624. No gene is listed for this step.
(4) Acetyl-[acyl-carrier protein] + Malonyl-[acyl-carrier protein] <=> Acetoacetyl-[acp]. Reaction R04355 (C1N69_16060, C1N69_08720), as in step 1 of reaction sequence 1.
  Alternative to steps 3-4: Acetyl-CoA + Malonyl-[acyl-carrier protein] <=> Acetoacetyl-[acp]. Acetyl-CoA + Malonyl-[acyl-carrier protein] <=> Acetoacetyl-[acp] + CoA + CO2 (R10707, EC 2.3.1.180). Catalysed by 3-oxoacyl-[acyl-carrier-protein] synthase III: C1N69_08700.

[Reaction sequence 62]
(1) Pyruvate + Thiamin diphosphate => 2-(alpha-Hydroxyethyl)thiamine diphosphate. Pyruvate + Thiamin diphosphate <=> 2-(alpha-Hydroxyethyl)thiamine diphosphate + CO2 (R00014, EC 1.2.4.1, 2.2.1.6). Catalysed by pyruvate dehydrogenase E1 component: aceE (C1N69_03665); acetolactate synthase I/II/III large subunit: C1N69_00160, C1N69_03480, alsS, C1N69_22300; acetolactate synthase I/III small subunit: C1N69_00165, C1N69_03485; acetolactate synthase II small subunit: C1N69_22295.
(2) 2-(alpha-Hydroxyethyl)thiamine diphosphate + Enzyme N6-(lipoyl)lysine <=> [Dihydrolipoyllysine-residue acetyltransferase] S-acetyldihydrolipoyllysine + Thiamin diphosphate (R03270, EC 1.2.4.1). Catalysed by pyruvate dehydrogenase E1 component: aceE.
(3) [Dihydrolipoyllysine-residue acetyltransferase] S-acetyldihydrolipoyllysine => Acetyl-CoA + Enzyme N6-(dihydrolipoyl)lysine. Acetyl-CoA + Enzyme N6-(dihydrolipoyl)lysine <=> CoA + [Dihydrolipoyllysine-residue acetyltransferase] S-acetyldihydrolipoyllysine (R02569, EC 2.3.1.12). Catalysed by pyruvate dehydrogenase E2 component (dihydrolipoyllysine-residue acetyltransferase): aceF (C1N69_03670).
  Alternative to steps 1-3: Pyruvate <=> Acetyl-CoA. Pyruvate + CoA + NAD+ <=> Acetyl-CoA + CO2 + NADH + H+ (R00209, EC 1.2.1.104). Catalysed by pyruvate dehydrogenase E1 component: aceE; dihydrolipoyl dehydrogenase: lpdA; pyruvate dehydrogenase E2 component (dihydrolipoyllysine-residue acetyltransferase): aceF. Alternatively: 2 Reduced ferredoxin + Acetyl-CoA + CO2 + 2 H+ <=> 2 Oxidized ferredoxin + Pyruvate + CoA (R01196, EC 1.2.7.1). Catalysed by pyruvate-ferredoxin/flavodoxin oxidoreductase: nifJ (C1N69_12060). Alternatively: Pyruvate + CoA + Oxidized flavodoxin <=> Acetyl-CoA + CO2 + Reduced flavodoxin (R10866, EC 1.2.8.1). Catalysed by pyruvate-ferredoxin/flavodoxin oxidoreductase: nifJ.
(4) Enzyme N6-(dihydrolipoyl)lysine <=> Enzyme N6-(lipoyl)lysine. Reaction R07618 (lpdA), as in step 6 of reaction sequence 4.

[Reaction sequence 63]
(1) Octanoyl-[acp] <=> [Lipoyl-carrier protein E2]-N6-octanoyl-L-lysine. Octanoyl-[acp] + Lipoyl-carrier protein E2 <=> [Lipoyl-carrier protein E2]-N6-octanoyl-L-lysine + Acyl-carrier protein (R12427, EC 2.3.1.181). Catalysed by lipoyl(octanoyl) transferase: C1N69_06060.
(2) [Lipoyl-carrier protein E2]-N6-octanoyl-L-lysine <=> Enzyme N6-(dihydrolipoyl)lysine. [Lipoyl-carrier protein E2]-N6-octanoyl-L-lysine + [Fe-S] cluster scaffold protein carrying a [4Fe-4S]2+ cluster + 2 S-Adenosyl-L-methionine + 2 Reduced [2Fe-2S] ferredoxin + 8 H+ <=> Enzyme N6-(dihydrolipoyl)lysine + [Fe-S] cluster scaffold protein + 2 Hydrogen sulfide + 4 Fe2+ + 2 L-Methionine + 2 5'-Deoxyadenosine + 2 Oxidized [2Fe-2S] ferredoxin (R12423, EC 2.8.1.8). Catalysed by lipoyl synthase: lipA (C1N69_06050).
(3) From the substrate of step 1: Octanoyl-[acp] <=> [Glycine cleavage system H]-N6-octanoyl-L-lysine. Octanoyl-[acp] + Glycine cleavage system H <=> [Glycine cleavage system H]-N6-octanoyl-L-lysine + Acyl-carrier protein (R12428, EC 2.3.1.181). Catalysed by lipoyl(octanoyl) transferase: C1N69_06060.
(4) [Glycine cleavage system H]-N6-octanoyl-L-lysine <=> Dihydrolipoylprotein. [Glycine cleavage system H]-N6-octanoyl-L-lysine + [Fe-S] cluster scaffold protein carrying a [4Fe-4S]2+ cluster + 2 S-Adenosyl-L-methionine + 2 Reduced [2Fe-2S] ferredoxin + 8 H+ <=> Dihydrolipoylprotein + [Fe-S] cluster scaffold protein + 2 Hydrogen sulfide + 4 Fe2+ + 2 L-Methionine + 2 5'-Deoxyadenosine + 2 Oxidized [2Fe-2S] ferredoxin (R12424, EC 2.8.1.8). Catalysed by lipoyl synthase: lipA.

[Reaction sequence 64]
(1) L-Lysine <=> N6-Hydroxy-L-lysine. L-Lysine + Oxygen + NADPH + H+ <=> N6-Hydroxy-L-lysine + NADP+ + H2O (R00448, EC 1.14.13.59). Catalysed by lysine N6-hydroxylase: C1N69_14700.
(2) N6-Hydroxy-L-lysine <=> N6-Acetyl-N6-hydroxy-L-lysine. Acetyl-CoA + N6-Hydroxy-L-lysine <=> CoA + N6-Acetyl-N6-hydroxy-L-lysine (R03168, EC 2.3.1.102). Catalysed by acetyl CoA:N6-hydroxylysine acetyl transferase: C1N69_14690.
(3) N6-Acetyl-N6-hydroxy-L-lysine + Citrate <=> N2-Citryl-N6-acetyl-N6-hydroxy-L-lysine. Citrate + N6-Acetyl-N6-hydroxy-L-lysine + ATP <=> N2-Citryl-N6-acetyl-N6-hydroxy-L-lysine + AMP + Diphosphate (R10090, EC 6.3.2.38). Catalysed by N2-citryl-N6-acetyl-N6-hydroxylysine synthase: C1N69_14685.
(4) N2-Citryl-N6-acetyl-N6-hydroxy-L-lysine <=> Aerobactin. N2-Citryl-N6-acetyl-N6-hydroxy-L-lysine + N6-Acetyl-N6-hydroxy-L-lysine + ATP <=> Aerobactin + AMP + Diphosphate (R10091, EC 6.3.2.39). Catalysed by aerobactin synthase: C1N69_14695.

[Reaction sequence 65]
(1) 5-(2-Hydroxyethyl)-4-methylthiazole <=> 4-Methyl-5-(2-phosphooxyethyl)thiazole. ATP + 5-(2-Hydroxyethyl)-4-methylthiazole <=> ADP + 4-Methyl-5-(2-phosphooxyethyl)thiazole (R04448, EC 2.7.1.50). Catalysed by hydroxyethylthiazole kinase: C1N69_15170.
(2) New starting compound: 4-Amino-5-hydroxymethyl-2-methylpyrimidine <=> 4-Amino-2-methyl-5-(phosphooxymethyl)pyrimidine. ATP + 4-Amino-5-hydroxymethyl-2-methylpyrimidine <=> ADP + 4-Amino-2-methyl-5-(phosphooxymethyl)pyrimidine (R03471, EC 2.7.1.49). Catalysed by hydroxymethylpyrimidine/phosphomethylpyrimidine kinase: thiD.
(3) 4-Amino-2-methyl-5-(phosphooxymethyl)pyrimidine <=> 4-Amino-5-hydroxymethyl-2-methylpyrimidine diphosphate. Reaction R04509 (thiD), as in step 7 of reaction sequence 22.
(4) 4-Amino-5-hydroxymethyl-2-methylpyrimidine diphosphate + 4-Methyl-5-(2-phosphooxyethyl)thiazole <=> Thiamin monophosphate. 4-Amino-5-hydroxymethyl-2-methylpyrimidine diphosphate + 4-Methyl-5-(2-phosphooxyethyl)thiazole <=> Diphosphate + Thiamin monophosphate (R03223, EC 2.5.1.3). Catalysed by thiamine-phosphate pyrophosphorylase: C1N69_01120.

[Reaction sequence 66]
(1) D-Glucose 1-phosphate <=> dTDP-glucose. dTTP + D-Glucose 1-phosphate <=> Diphosphate + dTDP-glucose (R02328, EC 2.7.7.24). Catalysed by glucose-1-phosphate thymidylyltransferase: rfbA (C1N69_14935).
(2) dTDP-glucose <=> dTDP-4-oxo-6-deoxy-D-glucose. dTDP-glucose <=> dTDP-4-oxo-6-deoxy-D-glucose + H2O (R06513, EC 4.2.1.46). Catalysed by dTDP-glucose 4,6-dehydratase: rfbB (C1N69_14940).
(3) dTDP-4-oxo-6-deoxy-D-glucose <=> dTDP-4-amino-4,6-dideoxy-D-galactose. dTDP-4-amino-4,6-dideoxy-D-galactose + 2-Oxoglutarate <=> dTDP-4-oxo-6-deoxy-D-glucose + L-Glutamate (R04438, EC 2.6.1.59). Catalysed by dTDP-4-amino-4,6-dideoxygalactose transaminase: C1N69_22210.
(4) dTDP-4-amino-4,6-dideoxy-D-galactose <=> dTDP-4-acetamido-4,6-dideoxy-alpha-D-galactose. Acetyl-CoA + dTDP-4-amino-4,6-dideoxy-D-galactose <=> CoA + dTDP-4-acetamido-4,6-dideoxy-alpha-D-galactose (R10142, EC 2.3.1.210). Catalysed by dTDP-4-amino-4,6-dideoxy-D-galactose acyltransferase: C1N69_22215.

[Reaction sequence 67]
(1) D-Glucose 1-phosphate <=> dTDP-glucose. Reaction R02328 (rfbA), as in step 1 of reaction sequence 66.
(2) dTDP-glucose <=> dTDP-4-oxo-6-deoxy-D-glucose. Reaction R06513 (rfbB), as in step 2 of reaction sequence 66.
(3) dTDP-4-oxo-6-deoxy-D-glucose <=> dTDP-4-amino-4,6-dideoxy-D-glucose. dTDP-4-amino-4,6-dideoxy-D-glucose + 2-Oxoglutarate <=> dTDP-4-oxo-6-deoxy-D-glucose + L-Glutamate (R02773, EC 2.6.1.33). Catalysed by dTDP-4-amino-4,6-dideoxy-D-glucose transaminase: C1N69_14925.
(4) dTDP-4-amino-4,6-dideoxy-D-glucose <=> dTDP-4-acetamido-4,6-dideoxy-D-glucose. Acetyl-CoA + dTDP-4-amino-4,6-dideoxy-D-glucose <=> CoA + dTDP-4-acetamido-4,6-dideoxy-D-glucose (R10174, EC 2.3.1.209). Catalysed by dTDP-4-amino-4,6-dideoxy-D-glucose acyltransferase: C1N69_14920.

[Reaction sequence 68]
(1) 3-Phospho-D-glycerate <=> 3-Phosphonooxypyruvate. 3-Phospho-D-glycerate + NAD+ <=> 3-Phosphonooxypyruvate + NADH + H+ (R01513, EC 1.1.1.95). Catalysed by D-3-phosphoglycerate dehydrogenase / 2-oxoglutarate reductase: C1N69_18860.
(2) 3-Phosphonooxypyruvate <=> O-Phospho-L-serine. O-Phospho-L-serine + 2-Oxoglutarate <=> 3-Phosphonooxypyruvate + L-Glutamate (R04173, EC 2.6.1.52). Catalysed by phosphoserine aminotransferase: C1N69_07490.
(3) O-Phospho-L-serine <=> L-Serine. O-Phospho-L-serine + H2O <=> L-Serine + Orthophosphate (R00582, EC 3.1.3.3). Catalysed by phosphoserine phosphatase: serB (C1N69_03100).

[Reaction sequence 69]
(1) Chorismate <=> Prephenate (R01715, EC 5.4.99.5). Catalysed by chorismate mutase: C1N69_14665; chorismate mutase / prephenate dehydratase: pheA (C1N69_17210); chorismate mutase / prephenate dehydrogenase: tyrA (C1N69_17220).
(2) Prephenate <=> Phenylpyruvate. Prephenate <=> Phenylpyruvate + H2O + CO2 (R01373, EC 4.2.1.51). Catalysed by chorismate mutase / prephenate dehydratase: pheA.
(3) Phenylpyruvate <=> L-Phenylalanine. L-Phenylalanine + 2-Oxoglutarate <=> Phenylpyruvate + L-Glutamate (R00694, EC 2.6.1.1, 2.6.1.57, 2.6.1.9). Catalysed by aspartate aminotransferase: C1N69_07595; histidinol-phosphate aminotransferase: C1N69_14840; aromatic-amino-acid transaminase: C1N69_01550.

[Reaction sequence 70]
(1) Chorismate <=> Prephenate. Reaction R01715 (C1N69_14665, pheA, tyrA), as in step 1 of reaction sequence 69.
(2) Prephenate <=> 3-(4-Hydroxyphenyl)pyruvate. Prephenate + NAD+ <=> 3-(4-Hydroxyphenyl)pyruvate + CO2 + NADH + H+ (R01728, EC 1.3.1.12). Catalysed by chorismate mutase / prephenate dehydrogenase: tyrA.
(3) 3-(4-Hydroxyphenyl)pyruvate <=> L-Tyrosine. L-Tyrosine + 2-Oxoglutarate <=> 3-(4-Hydroxyphenyl)pyruvate + L-Glutamate (R00734, EC 2.6.1.1, 2.6.1.57, 2.6.1.9). Catalysed by aspartate aminotransferase: C1N69_07595; histidinol-phosphate aminotransferase: C1N69_14840; aromatic-amino-acid transaminase: C1N69_01550.

[Reaction sequence 71]
(1) L-Glutamate <=> L-Glutamyl 5-phosphate. ATP + L-Glutamate <=> ADP + L-Glutamyl 5-phosphate (R00239, EC 2.7.2.11). Catalysed by glutamate 5-kinase: C1N69_04460.
(2) L-Glutamyl 5-phosphate <=> L-Glutamate 5-semialdehyde. L-Glutamate 5-semialdehyde + Orthophosphate + NADP+ <=> L-Glutamyl 5-phosphate + NADPH + H+ (R03313, EC 1.2.1.41). Catalysed by glutamate-5-semialdehyde dehydrogenase: proA (C1N69_04465).
(3) L-Glutamate 5-semialdehyde <=> (S)-1-Pyrroline-5-carboxylate. L-Glutamate 5-semialdehyde <=> (S)-1-Pyrroline-5-carboxylate + H2O (R03314). Non-enzymatic.
(4) (S)-1-Pyrroline-5-carboxylate <=> L-Proline. L-Proline + NADP+ <=> (S)-1-Pyrroline-5-carboxylate + NADPH + H+ (R01251, EC 1.5.1.2). Catalysed by pyrroline-5-carboxylate reductase: C1N69_04690.

[Reaction sequence 72]
(1) alpha-D-Glucose <=> alpha-D-Glucose 6-phosphate. Reaction R01786 (C1N69_16190), as in step 1 of reaction sequence 12.
(2) alpha-D-Glucose 6-phosphate <=> D-Glucose 1-phosphate. D-Glucose 1-phosphate <=> alpha-D-Glucose 6-phosphate (R00959, EC 5.4.2.2). Catalysed by phosphoglucomutase: C1N69_06290.
(3) D-Glucose 1-phosphate <=> UDP-glucose. UTP + D-Glucose 1-phosphate <=> Diphosphate + UDP-glucose (R00289, EC 2.7.7.9). Catalysed by UTP--glucose-1-phosphate uridylyltransferase: C1N69_12705, C1N69_14945.

[Reaction sequence 73]
(1) Choline <=> Betaine aldehyde. Choline + Acceptor <=> Betaine aldehyde + Reduced acceptor (R01025, EC 1.1.99.1). Catalysed by choline dehydrogenase: betA (C1N69_05755).
(2) Betaine aldehyde <=> Betaine. Betaine aldehyde + NAD+ + H2O <=> Betaine + NADH + 2 H+ (R02565, EC 1.2.1.8). Catalysed by betaine-aldehyde dehydrogenase: C1N69_05760. Alternatively: Betaine aldehyde + NADP+ + H2O <=> Betaine + NADPH + 2 H+ (R02566, EC 1.2.1.8). Catalysed by betaine-aldehyde dehydrogenase: C1N69_05760.

[Reaction sequence 74]
(1) Nitrate <=> Nitrite. Nitrite + Acceptor + H2O <=> Nitrate + Reduced acceptor (R00798, EC 1.7.99.-). Catalysed by nitrate reductase / nitrite oxidoreductase, alpha subunit: C1N69_12770; nitrate reductase / nitrite oxidoreductase, beta subunit: narH (C1N69_12765); assimilatory nitrate reductase catalytic subunit: C1N69_12795; nitrate reductase gamma subunit: narI (C1N69_12755).
(2) Nitrite <=> Ammonia. Ammonia + 3 NAD+ + 2 H2O <=> Nitrite + 3 NADH + 3 H+ (R00787, EC 1.7.1.15, 1.7.1.4). Catalysed by nitrite reductase [NAD(P)H]: nirD (C1N69_12800); nitrite reductase (NADH) large subunit: C1N69_21285; nitrite reductase (NADH) small subunit: nirD (C1N69_21290). Alternatively: Ammonia + 3 NADP+ + 2 H2O <=> Nitrite + 3 NADPH + 3 H+ (R00789, EC 1.7.1.4). Catalysed by nitrite reductase [NAD(P)H]: nirD.

[Reaction sequence 75]
(1) Phosphatidate <=> CDP-diacylglycerol. CTP + Phosphatidate <=> Diphosphate + CDP-diacylglycerol (R01799, EC 2.7.7.41). Catalysed by phosphatidate cytidylyltransferase: C1N69_03970.
(2) CDP-diacylglycerol <=> Phosphatidylserine. CDP-diacylglycerol + L-Serine <=> CMP + Phosphatidylserine (R01800, EC 2.7.8.8). Catalysed by CDP-diacylglycerol---serine O-phosphatidyltransferase: C1N69_17145.
(3) Phosphatidylserine <=> Phosphatidylethanolamine. Phosphatidylserine <=> Phosphatidylethanolamine + CO2 (R02055, EC 4.1.1.65). Catalysed by phosphatidylserine decarboxylase: psd (C1N69_01990).

[Reaction sequence 76]
(1) Carbamoyl phosphate + L-Ornithine <=> L-Citrulline. Carbamoyl phosphate + L-Ornithine <=> Orthophosphate + L-Citrulline (R01398, EC 2.1.3.3). Catalysed by ornithine carbamoyltransferase: argF (C1N69_02540), argF (C1N69_02580).
(2) L-Citrulline + L-Aspartate <=> N-(L-Arginino)succinate. ATP + L-Citrulline + L-Aspartate <=> AMP + Diphosphate + N-(L-Arginino)succinate (R01954, EC 6.3.4.5). Catalysed by argininosuccinate synthase: C1N69_20280.
(3) N-(L-Arginino)succinate <=> L-Arginine + Fumarate. N-(L-Arginino)succinate <=> Fumarate + L-Arginine (R01086, EC 4.3.2.1). Catalysed by argininosuccinate lyase: C1N69_22405.

[Reaction sequence 77]
(1) D-Fructose 6-phosphate <=> D-Mannose 6-phosphate. D-Mannose 6-phosphate <=> D-Fructose 6-phosphate (R00772, EC 5.3.1.8). Catalysed by mannose-6-phosphate isomerase: C1N69_09965.
(2) D-Mannose 6-phosphate <=> D-Mannose 1-phosphate (R01818, EC 5.4.2.8). Catalysed by phosphomannomutase: C1N69_14975.
(3) D-Mannose 1-phosphate <=> GDP-mannose. GTP + D-Mannose 1-phosphate <=> Diphosphate + GDP-mannose (R00885, EC 2.7.7.13). Catalysed by mannose-1-phosphate guanylyltransferase: manC (C1N69_14980).

[Reaction sequence 78]
(1) L-Serine <=> O-Acetyl-L-serine. L-Serine + Acetyl-CoA <=> O-Acetyl-L-serine + CoA (R00586, EC 2.3.1.30). Catalysed by serine O-acetyltransferase: C1N69_00630.
(2) O-Acetyl-L-serine + Hydrogen sulfide <=> L-Cysteine. O-Acetyl-L-serine + Hydrogen sulfide <=> L-Cysteine + Acetate (R00897, EC 2.5.1.47). Catalysed by cysteine synthase: C1N69_05000, cysK (C1N69_16345).

[Reaction sequence 79 (genes listed for only part of it)]
(1) Dimethylallyl diphosphate + Isopentenyl diphosphate <=> Geranyl diphosphate. Dimethylallyl diphosphate + Isopentenyl diphosphate <=> Diphosphate + Geranyl diphosphate (R01658, EC 2.5.1.1). Catalysed by farnesyl diphosphate synthase: C1N69_04865.
(2) Geranyl diphosphate + Isopentenyl diphosphate <=> trans,trans-Farnesyl diphosphate. Geranyl diphosphate + Isopentenyl diphosphate <=> Diphosphate + trans,trans-Farnesyl diphosphate (R02003, EC 2.5.1.10). Catalysed by farnesyl diphosphate synthase: C1N69_04865.
(3) trans,trans-Farnesyl diphosphate + Isopentenyl diphosphate <=> Geranylgeranyl diphosphate. Reaction R02061. No gene is listed for this step.

[Reaction sequence 80]
(1) L-Serine + L-Homocysteine <=> L-Cystathionine. L-Serine + L-Homocysteine <=> L-Cystathionine + H2O (R01290, EC 4.2.1.22). Catalysed by cystathionine beta-synthase: C1N69_09620.
(2) L-Cystathionine <=> L-Cysteine. L-Cystathionine + H2O <=> L-Cysteine + Ammonia + 2-Oxobutanoate (R01001, EC 4.4.1.1). Catalysed by cystathionine gamma-lyase: C1N69_09615.

[Reaction sequence 81]
(1) L-Glutamate <=> gamma-L-Glutamyl-L-cysteine. ATP + L-Glutamate + L-Cysteine <=> ADP + Orthophosphate + gamma-L-Glutamyl-L-cysteine (R00894, EC 6.3.2.2). Catalysed by glutamate---cysteine ligase: gshA (C1N69_17840); glutamate---cysteine ligase / carboxylate-amine ligase: C1N69_05540.
(2) gamma-L-Glutamyl-L-cysteine <=> Glutathione. ATP + gamma-L-Glutamyl-L-cysteine + Glycine <=> ADP + Orthophosphate + Glutathione (R00497, EC 6.3.2.3). Catalysed by glutathione synthase: C1N69_18970.

[Reaction sequence 82]
(1) Acetyl-CoA <=> Acetyl phosphate. Acetyl-CoA + Orthophosphate <=> CoA + Acetyl phosphate (R00230, EC 2.3.1.8). Catalysed by phosphate acetyltransferase: C1N69_15900.
(2) Acetyl phosphate <=> Acetate. ATP + Acetate <=> ADP + Acetyl phosphate (R00315, EC 2.7.2.1). Catalysed by acetate kinase: C1N69_15895.

[Reaction sequence 83]
(1) Starch <=> D-Glucose 1-phosphate. Starch + Orthophosphate <=> Amylose + D-Glucose 1-phosphate (R02111, EC 2.4.1.1). Catalysed by glycogen phosphorylase: C1N69_21475, C1N69_21505; 4-alpha-glucanotransferase: C1N69_21470; glycogen debranching enzyme: C1N69_21520.
(2) D-Glucose 1-phosphate <=> D-Glucose 6-phosphate (R08639, EC 5.4.2.2). Catalysed by phosphoglucomutase: C1N69_06290.

[Reaction sequence 84]
(1) L-Proline <=> (S)-1-Pyrroline-5-carboxylate. L-Proline + Quinone <=> (S)-1-Pyrroline-5-carboxylate + Hydroquinone (R01253, EC 1.5.5.2). Catalysed by RHH-type transcriptional regulator, proline utilization regulon repressor / proline dehydrogenase / delta 1-pyrroline-5-carboxylate dehydrogenase: putA (C1N69_08340).
(2) (S)-1-Pyrroline-5-carboxylate <=> L-Glutamate 5-semialdehyde. L-Glutamate 5-semialdehyde <=> (S)-1-Pyrroline-5-carboxylate + H2O (R03314). Non-enzymatic.
(3) L-Glutamate 5-semialdehyde <=> L-Glutamate. L-Glutamate 5-semialdehyde + NADP+ + H2O <=> L-Glutamate + NADPH + H+ (R13148, EC 1.2.1.88). Catalysed by RHH-type transcriptional regulator, proline utilization regulon repressor / proline dehydrogenase / delta 1-pyrroline-5-carboxylate dehydrogenase: putA.

[Reaction sequence 85]
(1) GDP-mannose <=> GDP-4-dehydro-6-deoxy-D-mannose. GDP-mannose <=> GDP-4-dehydro-6-deoxy-D-mannose + H2O (R00888, EC 4.2.1.47). Catalysed by GDPmannose 4,6-dehydratase: gmd (C1N69_15000).
(2) GDP-4-dehydro-6-deoxy-D-mannose <=> GDP-L-fucose. GDP-L-fucose + NADP+ <=> GDP-4-dehydro-6-deoxy-D-mannose + NADPH + H+ (R05692, EC 1.1.1.271). Catalysed by GDP-L-fucose synthase: C1N69_14995.

[Reaction sequence 86]
(1) UDP-N-acetyl-alpha-D-glucosamine <=> UDP-N-acetyl-D-mannosamine (R00420, EC 5.1.3.14). Catalysed by UDP-N-acetylglucosamine 2-epimerase (non-hydrolysing): C1N69_22225.
(2) UDP-N-acetyl-D-mannosamine <=> UDP-N-acetyl-D-mannosaminouronate. UDP-N-acetyl-D-mannosamine + 2 NAD+ + H2O <=> UDP-N-acetyl-D-mannosaminouronate + 2 NADH + 2 H+ (R03317, EC 1.1.1.336). Catalysed by UDP-N-acetyl-D-mannosaminuronic acid dehydrogenase: C1N69_22220.

[Reaction sequence 87]
(1) Uroporphyrinogen III <=> Precorrin 2. Reaction R03194 (cobA, C1N69_22150), as in step 6 of reaction sequence 25.
(2) Precorrin 2 <=> Sirohydrochlorin. Reaction R03947 (cobA), as in step 7 of reaction sequence 25.
(3) Sirohydrochlorin <=> Cobalt-sirohydrochlorin. Sirohydrochlorin + Cobalt ion <=> Cobalt-sirohydrochlorin + 2 H+ (R05807, EC 4.99.1.3). Catalysed by sirohydrochlorin cobaltochelatase: C1N69_07990.
(4) Cobalt-sirohydrochlorin <=> Cobalt-factor III. Cobalt-sirohydrochlorin + S-Adenosyl-L-methionine <=> Cobalt-factor III + S-Adenosyl-L-homocysteine (R05808, EC 2.1.1.151). Catalysed by precorrin-2/cobalt-factor-2 C20-methyltransferase: C1N69_07995.
(5) Cobalt-factor III <=> Cobalt-precorrin 4. S-Adenosyl-L-methionine + Cobalt-factor III + Reduced acceptor <=> S-Adenosyl-L-homocysteine + Cobalt-precorrin 4 + Acceptor (R11580, EC 2.1.1.272). Catalysed by precorrin-3B C17-methyltransferase / cobalt-factor III methyltransferase: cobJ (C1N69_07980).
(6) Cobalt-precorrin 4 <=> Cobalt-precorrin 5A. Cobalt-precorrin 4 + S-Adenosyl-L-methionine <=> Cobalt-precorrin 5A + S-Adenosyl-L-homocysteine (R05810, EC 2.1.1.271). Catalysed by precorrin-4/cobalt-precorrin-4 C11-methyltransferase: cbiF (C1N69_07970).
(7) Cobalt-precorrin 5A <=> Cobalt-precorrin 5B. Cobalt-precorrin 5A + H2O <=> Cobalt-precorrin 5B + Acetaldehyde (R07772, EC 3.7.1.12). Catalysed by cobalt-precorrin 5A hydrolase: cbiG (C1N69_07975).
(8) Cobalt-precorrin 5B <=> Cobalt-precorrin 6. Cobalt-precorrin 5B + S-Adenosyl-L-methionine <=> Cobalt-precorrin 6 + S-Adenosyl-L-homocysteine (R07773, EC 2.1.1.195). Catalysed by cobalt-precorrin-5B (C1)-methyltransferase: cbiD (C1N69_07955).
(9) Cobalt-precorrin 6 <=> Cobalt-dihydro-precorrin 6. Cobalt-precorrin 6 + NADH + H+ <=> Cobalt-dihydro-precorrin 6 + NAD+ (R05812, EC 1.3.1.106). Catalysed by precorrin-6A/cobalt-precorrin-6A reductase: C1N69_07985.
(10) Cobalt-dihydro-precorrin 6 <=> Cobalt-precorrin 7. Cobalt-dihydro-precorrin 6 + S-Adenosyl-L-methionine <=> Cobalt-precorrin 7 + S-Adenosyl-L-homocysteine + CO2 (R07774, EC 2.1.1.196). Catalysed by cobalt-precorrin-6B (C15)-methyltransferase: C1N69_07965.
(11) Cobalt-precorrin 7 <=> Cobalt-precorrin 8. Cobalt-precorrin 7 + S-Adenosyl-L-methionine <=> Cobalt-precorrin 8 + S-Adenosyl-L-homocysteine (R07775, EC 2.1.1.289). Catalysed by cobalt-precorrin-7 (C5)-methyltransferase: C1N69_07960.
(12) Cobalt-precorrin 8 <=> Cobyrinate (R05814, EC 5.4.99.60). Catalysed by precorrin-8X/cobalt-precorrin-8 methylmutase: C1N69_07950.
(13) Cobyrinate <=> Cob(II)yrinate a,c diamide. Cobyrinate + 2 L-Glutamine + 2 ATP + 2 H2O <=> Cob(II)yrinate a,c diamide + 2 L-Glutamate + 2 ADP + 2 Orthophosphate (R05815, EC 6.3.5.11). Catalysed by cobyrinic acid a,c-diamide synthase: C1N69_07940.

[Reaction sequence 88 (genes listed for only part of it)]
(1) Acetyl-CoA <=> Pyruvate. Reaction R01196 (nifJ), as in the alternative to steps 1-3 of reaction sequence 62. Alternatively: Reaction R10866 (nifJ), as in the alternative to steps 1-3 of reaction sequence 62.
(2) Pyruvate <=> Phosphoenolpyruvate. ATP + Pyruvate + H2O <=> AMP + Phosphoenolpyruvate + Orthophosphate (R00199, EC 2.7.9.2). Catalysed by pyruvate, water dikinase: C1N69_09435.
(3) Phosphoenolpyruvate <=> Oxaloacetate. Orthophosphate + Oxaloacetate <=> H2O + Phosphoenolpyruvate + CO2 (R00345, EC 4.1.1.31). Catalysed by phosphoenolpyruvate carboxylase: C1N69_22425.
(4) Oxaloacetate <=> (S)-Malate. Reaction R00342 (C1N69_20590), as in step 10 of reaction sequence 4.
(5) (S)-Malate <=> Fumarate. Reaction R01082 (C1N69_09640, C1N69_07875, C1N69_09970, C1N69_14355, fumC), as in step 9 of reaction sequence 4.
(6) Fumarate <=> Succinate. Reaction R02164 (C1N69_06400, sdhB, C1N69_06390, C1N69_06395, C1N69_01975, C1N69_01970, C1N69_01965, C1N69_01960), as in step 8 of reaction sequence 4. Alternatively: Succinate + NAD+ <=> Fumarate + NADH + H+ (R00402, EC 1.3.1.6). Catalysed by fumarate reductase (NADH): C1N69_14345.
(7) Succinate <=> Succinyl-CoA. Reaction R00405 (C1N69_06425, C1N69_06420), as in step 7 of reaction sequence 4.
(8) Succinyl-CoA <=> 2-Oxoglutarate. Reaction R01197. No gene is listed for this step.
(9) 2-Oxoglutarate <=> Isocitrate. Reaction R00267 (C1N69_08925), as in step 3 of reaction sequence 4.
(10) Isocitrate <=> cis-Aconitate. Reaction R01900 (acnB, acnA), as in step 2 of reaction sequence 4.
(11) cis-Aconitate <=> Citrate. Reaction R01325 (acnB, acnA), as in step 2 of reaction sequence 4.
(12) Citrate <=> (3S)-Citryl-CoA. Reaction R01322. No gene is listed for this step.

The pathway described above: Metabolic pathways - Enterobacter sichuanensis
KEGG pathway esh01100
